Glutathione metabolism in Acinetobacter baylyi ADP1
Subsystem of Acinetobacter sp. ADP1 (ModelSEED/ProjectNotebooks), a genome-scale metabolic model of Acinetobacter baylyi ADP1. It holds 5 reactions and 10 genes.
The model file names no subsystems; reactions are grouped by the subsystem or pathway that their identifiers have in BiGG, VMH, KEGG or MetaCyc, so a group may be only a fragment of its pathway.

- Glycine + gamma-Glutamylcysteine + ATP -> ADP + GSH + Phosphate + H+ in the cytosol. gamma-L-Glutamyl-L-cysteine:glycine ligase (ADP-forming) (EC 6.3.2.3), encoded by peg_3178.
- H2O + GSH <-> L-Glutamate + Cys-Gly in the cytosol. glutathione hydralase (periplasmic) (EC 2.3.2.2, 3.4.19.13), encoded by peg_1195 or peg_928.
- L-Glutamate + L-Cysteine + ATP -> ADP + Phosphate + gamma-Glutamylcysteine + H+ in the cytosol. L-Glutamate:L-cysteine gamma-ligase (ADP-forming) (EC 6.3.2.2), encoded by peg_3206.
- H2O + Cys-Gly <-> L-Cysteine + Glycine in the cytosol. membrane alanyl aminopeptidase (EC 3.4.11.1, 3.4.11.2, 3.4.11.23), encoded by peg_1915 or peg_2125 or peg_526 or peg_1896 or peg_2170.
- 2 GSH + H2O2 -> 2 H2O + Oxidized glutathione in the cytosol. Glutathione:hydrogen-peroxide oxidoreductase (EC 1.11.1.9), encoded by peg_338.